iCHO_K1_used (KontoravdiLab/Bilevel-strain-design): TRIACYLGLYCEROL SYNTHESIS
Organism: an organism or community that the file does not name
9 reactions and 25 genes.

- R total Coenzyme A + Glycerol 3-phosphate -> CoA + lysophosphatidic acid in the cytosol. glycerol-3-phosphate acyltransferase, encoded by 100758424.
- R total 2 coenzyme A + lysophosphatidic acid -> CoA + phosphatidate(2-) in the cytosol. 1-acylglycerol-3-phosphate O-acyltransferase 1, encoded by (100758206) or (100751939) or (100761743) or (100757875) or (100763383).
- H2O + phosphatidate(2-) -> phosphate + diglyceride in the cytosol. phosphatidic acid phosphatase, encoded by (100774527) or (100771106) or (100774295).
- diglyceride + R total 3 Coenzyme A -> CoA + triglyceride in the cytosol. diacylglycerol acyltransferase, encoded by (100774981) or (100755985).
- H2O + triglyceride -> H+ + diglyceride + R total 3 position in the cytosol. lipase, encoded by (100689191) or (100768979) or (100753746).
- H2O + diglyceride -> H+ + R total + monoacylglycerol 2 in the cytosol. lipase, encoded by (100689191) or (100768979) or (100753746).
- H2O + monoacylglycerol 2 -> H+ + Glycerol + R total 2 position in the cytosol. lipase, encoded by (100767455) or (100765125) or (100769391).
- R total Coenzyme A + monoacylglycerol 2 -> CoA + diglyceride in the cytosol. monoacylglycerol acyltransferase, no gene assigned.
- H2O + triglyceride -> H+ + diglyceride + R total 3 position in the extracellular space. lipase, encoded by (100761374) or (100751227) or (100750935) or (100766418) or (100761083) or (100756973) or (100758718) or (100762115).